One subsystem of AGORA2 Staphylococcus epidermidis W23144, a genome-scale metabolic model of Staphylococcus epidermidis W23144, version 2.01: 23 reactions and 27 genes.

- Citrate <-> cis-Aconitate + Water in the cytosol. aconitase (half-reaction A, Citrate hydro-lyase) (EC 4.2.1.3), encoded by (HMPREF0791_RS08420 or WP_002446367.1) and unknown gene. MetaNetX MNXR443.
- cis-Aconitate + Water <-> Isocitrate in the cytosol. aconitase (half-reaction B, Isocitrate hydro-lyase) (EC 4.2.1.3), encoded by unknown gene and (HMPREF0791_RS08420 or WP_002446367.1). MetaNetX MNXR30609.
- Isocitrate + Nicotinamide adenine dinucleotide -> 2-Oxoglutarate + Carbon dioxide + Nicotinamide adenine dinucleotide - reduced in the cytosol. isocitrate dehydrogenase NAD irreversible, no gene assigned.
- Isocitrate + Nicotinamide adenine dinucleotide phosphate <-> 2-Oxoglutarate + Carbon dioxide + Nicotinamide adenine dinucleotide phosphate - reduced in the cytosol. isocitrate dehydrogenase (NADP) (EC 1.1.1.42), no gene assigned.
- Carbon dioxide + Reduced ferredoxin + Succinyl-CoA <-> 2-Oxoglutarate + Coenzyme A + Oxidized ferredoxin + proton in the cytosol. 2-oxoglutarate synthase (rev) (EC 1.2.7.3), encoded by HMPREF0791_RS08700 or HMPREF0791_RS08695. MetaNetX MNXR84838.
- 2-Oxoglutarate + proton + Thiamine diphosphate -> 3-Carboxy-1-hydroxypropyl-ThPP + Carbon dioxide in the cytosol. 2-oxoglutarate dehydrogenase (EC 1.2.4.2), encoded by HMPREF0791_RS08110. MetaNetX MNXR70375.
- 3-Carboxy-1-hydroxypropyl-ThPP + lipoamide <-> S-Succinyldihydrolipoamide + Thiamine diphosphate in the cytosol. 3-Carboxy-1-hydroxypropyl-ThPP:lipoamide (EC 1.2.4.2), encoded by HMPREF0791_RS08110. MetaNetX MNXR79613.
- Citrate + Coenzyme A + proton <-> Acetyl-CoA + Water + Oxaloacetate in the cytosol. Oxaloacetate synthase, reversible (EC 2.3.3.1, 2.3.3.3, 4.1.3.7), encoded by HMPREF0791_RS06815 or (HMPREF0791_RS02300 or WP_002495674.1). MetaNetX MNXR1298.
- L-malate + Nicotinamide adenine dinucleotide <-> proton + Nicotinamide adenine dinucleotide - reduced + Oxaloacetate in the cytosol. Malate Dehydrogenase (EC 1.1.1.299, 1.1.1.37), encoded by (HMPREF0791_RS11165 or WP_002445876.1) or (WP_002445876.1 or HMPREF0791_RS11165). Rhea 21435; KEGG R00342; MetaNetX MNXR101439.
- ITP(3-) + Oxaloacetate -> Carbon dioxide + IDP(3-) + Phosphoenolpyruvate in the cytosol. ITP oxaloacetate carboxy lyase adding ITP phosphoenolpyruvate forming, irreversible, encoded by WP_002446253.1 or HMPREF0791_RS09075.
- ATP + Oxaloacetate <-> ADP + Carbon dioxide + Phosphoenolpyruvate in the cytosol. phosphoenolpyruvate carboxykinase (EC 4.1.1.49), encoded by HMPREF0791_RS06415. MetaNetX MNXR4383.
- Flavin adenine dinucleotide reduced + Ubiquinone-8 <-> Flavin adenine dinucleotide oxidized + Ubiquinol-8 in the cytosol. succinate dehyrdogenase (EC 1.3.99.1), encoded by (HMPREF0791_RS09305 and (WP_002446213.1 or HMPREF0791_RS09310)) or HMPREF0791_RS09315. MetaNetX MNXR84240.
- Fumarate + Menaquinol 8 -> Menaquinone 8 + Succinate in the cytosol. fumarate reductase (EC 1.3.99.1), encoded by (HMPREF0791_RS09310 or WP_002446213.1) or unknown genes and HMPREF0791_RS09315 and unknown genes or (HMPREF0791_RS09305 and (WP_002446213.1 or HMPREF0791_RS09310)). MetaNetX MNXR26704.
- L-malate + Menaquinone 8 -> Menaquinol 8 + Oxaloacetate in the cytosol. Malate dehydrogenase (menaquinone 8 as acceptor) (EC 1.1.5.4), encoded by HMPREF0791_RS02240 or WP_002458072.1 or HMPREF0791_RS03985 or HMPREF0791_RS05525 or WP_002475285.1 or HMPREF0791_RS04910. MetaNetX MNXR26688.
- Flavin adenine dinucleotide oxidized + Succinate <-> Flavin adenine dinucleotide reduced + Fumarate in the cytosol. succinate dehydrogenase (EC 1.3.5.2), encoded by HMPREF0791_RS09315 and HMPREF0791_RS09305 and (WP_002446213.1 or HMPREF0791_RS09310). MetaNetX MNXR82874.
- 2-Demethylmenaquinol 8 + Fumarate -> 2-Demethylmenaquinone 8 + Succinate in the cytosol. fumarate reductase (EC 1.3.99.1), encoded by (WP_002446213.1 or HMPREF0791_RS09310) or (unknown gene and HMPREF0791_RS09315 and unknown genes or (HMPREF0791_RS09305 and (WP_002446213.1 or HMPREF0791_RS09310)). MetaNetX MNXR69006.
- Ubiquinone-8 + Succinate -> Fumarate + Ubiquinol-8 in the cytosol. succinate dehydrogenase (irreversible) (EC 1.3.5.2), encoded by (HMPREF0791_RS09310 or WP_002446213.1) or unknown genes and HMPREF0791_RS09315 and unknown genes or (HMPREF0791_RS09305 and (HMPREF0791_RS09310 or WP_002446213.1)). MetaNetX MNXR69008.
- Fumarate + Ubiquinol-8 -> Ubiquinone-8 + Succinate in the cytosol. fumarate reductase (EC 1.3.99.1), no gene assigned.
- ATP + Coenzyme A + Succinate <-> ADP + hydrogenphosphate + Succinyl-CoA in the cytosol. succinyl-CoA synthetase (ADP-forming) (EC 6.2.1.5), encoded by HMPREF0791_RS08910 and HMPREF0791_RS08905. MetaNetX MNXR4958.
- dihydrolipoamide + Succinyl-CoA -> S-Succinyldihydrolipoamide + Coenzyme A in the cytosol. succinyl-CoA:enzyme N6-(dihydrolipoyl)lysine S-succinyltransferase, irreversible, encoded by HMPREF0791_RS08115.
- Fumarate + Water <-> L-malate in the cytosol. Fumarase (EC 4.2.1.2), encoded by HMPREF0791_RS00595. Rhea 12463; KEGG R01082; MetaNetX MNXR99705.
- Flavin adenine dinucleotide oxidized + L-malate -> Flavin adenine dinucleotide reduced + Oxaloacetate in the cytosol. (S)-Malate:FAD oxidoreductase, irreversible, encoded by HMPREF0791_RS03985 or HMPREF0791_RS05525 or WP_002475285.1 or HMPREF0791_RS04910 or HMPREF0791_RS02240 or WP_002458072.1.
- L-malate + Ubiquinone-8 -> Oxaloacetate + Ubiquinol-8 in the cytosol. Malate dehydrogenase (ubiquinone 8 as acceptor) (EC 1.1.5.4), encoded by HMPREF0791_RS02240 or WP_002458072.1 or HMPREF0791_RS03985 or HMPREF0791_RS05525 or WP_002475285.1 or HMPREF0791_RS04910. MetaNetX MNXR69427.

Genes: HMPREF0791_RS08110, HMPREF0791_RS08420, WP_002446367.1, HMPREF0791_RS09310, WP_002446213.1, HMPREF0791_RS09315, HMPREF0791_RS09305, HMPREF0791_RS00595, HMPREF0791_RS03985, HMPREF0791_RS05525, WP_002475285.1, HMPREF0791_RS04910, HMPREF0791_RS02240, WP_002458072.1, HMPREF0791_RS11165, WP_002445876.1, WP_002446253.1, HMPREF0791_RS09075, HMPREF0791_RS06815, HMPREF0791_RS02300, WP_002495674.1, HMPREF0791_RS08700, HMPREF0791_RS08695, HMPREF0791_RS06415, HMPREF0791_RS08910, HMPREF0791_RS08905, HMPREF0791_RS08115

Subsystem: Citric acid cycle